Pathway: Base excision repair - Campylobacter fetus subsp. venerealis cfvi03/293
KEGG pathway cfv03410
Organism: Campylobacter fetus subsp. venerealis cfvi03/293 (Prokaryotes > Bacteria > Campylobacterota > Campylobacter)
Derived from the reference map by orthology, which does not show that the pathway is active here.
Class: Genetic Information Processing > Replication and repair

Base excision repair (BER) is the predominant DNA damage repair pathway for the processing of small base lesions, derived from oxidation and alkylation damages. BER is normally defined as DNA repair initiated by lesion-specific DNA glycosylases and completed by either of the two sub-pathways: short-patch BER where only one nucleotide is replaced and long-patch BER where 2-13 nucleotides are replaced. Each sub-pathway of BER relies on the formation of protein complexes that assemble at the site of the DNA lesion and facilitate repair in a coordinated fashion. This process of complex formation appears to provide an increase in specificity and efficiency to the BER pathway, thereby facilitating the maintenance of genome integrity by preventing the accumulation of highly toxic repair intermediates.

Genes
  xth (CFVI03293_1745): exodeoxyribonuclease III (exonuclease III) [K01142; EC 3.1.11.2]
  nfo (CFVI03293_1694): endonuclease IV [K01151; EC 3.1.21.2]
  tag (CFVI03293_0211): DNA-3-methyladenine glycosylase I, constitutive [K01246; EC 3.2.2.20]
  ligA (CFVI03293_1109): DNA ligase, NAD-dependent [K01972; EC 6.5.1.2]
  ung (CFVI03293_0114): uracil-DNA glycosylase, family 1 [K03648; EC 3.2.2.27]
  recJ (CFVI03293_1775): single-stranded-DNA-specific exonuclease [K07462; EC 3.1.-.-]
  nth (CFVI03293_0509): endonuclease III [K10773; EC 3.2.2.-, 4.2.99.18]
  CFVI03293_0544: uracil-DNA glycosylase family protein [K21929; EC 3.2.2.27]
